Metabolic pathways - Symbiopectobacterium purcellii (part 6 of 8)
KEGG pathway sym01100
Organism: Symbiopectobacterium purcellii (Prokaryotes > Bacteria > Enterobacteria > Symbiopectobacterium)
Derived from the reference map by orthology, which does not show that the pathway is active here.

Further reactions:
- 3-Oxostearoyl-[acp] <=> (3R)-3-Hydroxyoctadecanoyl-[acyl-carrier protein]. 3-Oxostearoyl-[acp] + NADPH + H+ <=> (3R)-3-Hydroxyoctadecanoyl-[acyl-carrier protein] + NADP+ (R07763, EC 1.1.1.100). Catalysed by 3-oxoacyl-[acyl-carrier protein] reductase: fabG.
- (3R)-3-Hydroxyoctadecanoyl-[acyl-carrier protein] <=> (2E)-Octadecenoyl-[acp]. (3R)-3-Hydroxyoctadecanoyl-[acyl-carrier protein] <=> (2E)-Octadecenoyl-[acp] + H2O (R07764, EC 2.3.1.-, 4.2.1.-). Catalysed by 3-hydroxyacyl-[acyl-carrier-protein] dehydratase: fabZ.
- (2E)-Octadecenoyl-[acp] <=> Octadecanoyl-[acyl-carrier protein]. (2E)-Octadecenoyl-[acp] + NADH + H+ <=> Octadecanoyl-[acyl-carrier protein] + NAD+ (R07765, EC 1.3.1.9). Catalysed by enoyl-[acyl-carrier protein] reductase I: fabI.
- Octanoic acid <=> [Lipoyl-carrier protein E2]-N6-octanoyl-L-lysine. ATP + Octanoic acid + Lipoyl-carrier protein E2 <=> [Lipoyl-carrier protein E2]-N6-octanoyl-L-lysine + AMP + Diphosphate (R12429, EC 6.3.1.20). Catalysed by lipoate---protein ligase: K6K13_12630.
- CoA <=> Acyl-carrier protein. CoA + Apo-[acyl-carrier protein] <=> Adenosine 3',5'-bisphosphate + Acyl-carrier protein (R01625, EC 2.7.8.7). Catalysed by holo-[acyl-carrier protein] synthase: acpS (K6K13_15505); enterobactin synthetase component D / holo-[acyl-carrier protein] synthase: K6K13_02115.
- Acyl-carrier protein <=> Pantetheine 4'-phosphate. Acyl-carrier protein + H2O <=> Pantetheine 4'-phosphate + Apo-[acyl-carrier protein] (R01623, EC 3.1.4.14). Catalysed by acyl carrier protein phosphodiesterase: K6K13_18495.
- Pantetheine 4'-phosphate <=> Dephospho-CoA. Dephospho-CoA + H2O <=> Pantetheine 4'-phosphate + AMP (R03036, EC 3.6.1.9). Catalysed by nucleoside triphosphate diphosphatase: mazG (K6K13_17015).
- Butanoyl-CoA <=> Acetoacetyl-CoA. Butanoyl-CoA + Acetoacetate <=> Butanoic acid + Acetoacetyl-CoA (R01365, EC 2.8.3.9). Catalysed by acetate CoA/acetoacetate CoA-transferase alpha subunit: atoD (K6K13_06050), atoD (K6K13_16575); acetate CoA/acetoacetate CoA-transferase beta subunit: K6K13_06045, K6K13_16580.
- Acetoacetyl-CoA <=> Acetoacetate. Acetoacetyl-CoA + Acetate <=> Acetoacetate + Acetyl-CoA (R01359, EC 2.8.3.8). Catalysed by acetate CoA/acetoacetate CoA-transferase alpha subunit: atoD; acetate CoA/acetoacetate CoA-transferase beta subunit: K6K13_06045, K6K13_16580; acetate CoA-transferase: K6K13_13505.
- (S)-3-Hydroxybutanoyl-CoA <=> (R)-3-Hydroxybutanoyl-CoA (R03276, EC 5.1.2.3). Catalysed by 3-hydroxyacyl-CoA dehydrogenase / enoyl-CoA hydratase / 3-hydroxybutyryl-CoA epimerase / enoyl-CoA isomerase: fadB.
- 3-Oxopropanoate <=> beta-Alanine. beta-Alanine + 2-Oxoglutarate <=> 3-Oxopropanoate + L-Glutamate (R00908, EC 2.6.1.19). Catalysed by 4-aminobutyrate aminotransferase: K6K13_09375.
- Propanoyl-CoA <=> Propanoyl phosphate. Propanoyl-CoA + Orthophosphate <=> Propanoyl phosphate + CoA (R00921, EC 2.3.1.8). Catalysed by phosphate acetyltransferase: pta.
- 2,5-Dichloro-4-oxohex-2-enedioate <=> 2,5-Dichloro-carboxymethylenebut-2-en-4-olide. 2,5-Dichloro-carboxymethylenebut-2-en-4-olide + H2O <=> 2,5-Dichloro-4-oxohex-2-enedioate (R06835, EC 3.1.1.45). Catalysed by carboxymethylenebutenolidase: K6K13_04680, K6K13_18695.
- Fumarate <=> L-Aspartate. L-Aspartate <=> Fumarate + Ammonia (R00490, EC 4.3.1.1). Catalysed by aspartate ammonia-lyase: aspA (K6K13_02160), aspA (K6K13_13715).
- L-Glutamate <=> L-Glutamine. L-Glutamine + H2O <=> L-Glutamate + Ammonia (R00256, EC 3.5.1.2, 6.3.5.5). Catalysed by glutaminase: glsA (K6K13_00720); carbamoyl-phosphate synthase large subunit: carB; carbamoyl-phosphate synthase small subunit: carA.
- 2-Oxoglutaramate <=> 2-Oxoglutarate. 2-Oxoglutaramate + H2O <=> 2-Oxoglutarate + Ammonia (R00269, EC 3.5.1.3). Catalysed by omega-amidase: K6K13_16625.
- L-Glutamate <=> D-Glutamate (R00260, EC 5.1.1.3). Catalysed by glutamate racemase: murI (K6K13_00920).
- 2-Oxoglutarate <=> L-Glutamate. 2 L-Glutamate + NADP+ <=> L-Glutamine + 2-Oxoglutarate + NADPH + H+ (R00114, EC 1.4.1.13). Catalysed by glutamate synthase (NADPH) large chain: gltB; glutamate synthase (NADPH) small chain: K6K13_01380.
- L-Glutamate <=> (S)-1-Pyrroline-5-carboxylate. (S)-1-Pyrroline-5-carboxylate + NAD+ + 2 H2O <=> L-Glutamate + NADH + H+ (R00707, EC 1.2.1.88). Catalysed by RHH-type transcriptional regulator, proline utilization regulon repressor / proline dehydrogenase / delta 1-pyrroline-5-carboxylate dehydrogenase: putA.
- Glyoxylate <=> Glycolate. Glycolate + NADP+ <=> Glyoxylate + NADPH + H+ (R00465, EC 1.1.1.79). Catalysed by glyoxylate/hydroxypyruvate/2-ketogluconate reductase: ghrB.
- (4R)-4-Hydroxy-2-oxoglutarate <=> L-erythro-4-Hydroxyglutamate. L-erythro-4-Hydroxyglutamate + 2-Oxoglutarate <=> (4R)-4-Hydroxy-2-oxoglutarate + L-Glutamate (R05052, EC 2.6.1.1). Catalysed by aspartate aminotransferase: K6K13_11830.
- L-erythro-4-Hydroxyglutamate <=> L-1-Pyrroline-3-hydroxy-5-carboxylate. L-1-Pyrroline-3-hydroxy-5-carboxylate + NAD+ + 2 H2O <=> L-erythro-4-Hydroxyglutamate + NADH + H+ (R04444, EC 1.2.1.88). Catalysed by RHH-type transcriptional regulator, proline utilization regulon repressor / proline dehydrogenase / delta 1-pyrroline-5-carboxylate dehydrogenase: putA.
- L-erythro-4-Hydroxyglutamate <=> L-1-Pyrroline-3-hydroxy-5-carboxylate. L-1-Pyrroline-3-hydroxy-5-carboxylate + NADP+ + 2 H2O <=> L-erythro-4-Hydroxyglutamate + NADPH + H+ (R04445, EC 1.2.1.88). Catalysed by RHH-type transcriptional regulator, proline utilization regulon repressor / proline dehydrogenase / delta 1-pyrroline-5-carboxylate dehydrogenase: putA.
- L-erythro-4-Hydroxyglutamate <=> L-4-Hydroxyglutamate semialdehyde. L-erythro-4-Hydroxyglutamate + NADH + H+ <=> L-4-Hydroxyglutamate semialdehyde + NAD+ + H2O (R05051, EC 1.2.1.88). Catalysed by RHH-type transcriptional regulator, proline utilization regulon repressor / proline dehydrogenase / delta 1-pyrroline-5-carboxylate dehydrogenase: putA.
- (4R)-4-Hydroxy-2-oxoglutarate <=> L-erythro-4-Hydroxyglutamate. D-Aspartate + (4R)-4-Hydroxy-2-oxoglutarate <=> Oxaloacetate + L-erythro-4-Hydroxyglutamate (R05053, EC 2.6.1.21). Catalysed by D-alanine transaminase: K6K13_14460.
- Pyridoxine <=> Pyridoxine phosphate. ATP + Pyridoxine <=> ADP + Pyridoxine phosphate (R01909, EC 2.7.1.35). Catalysed by pyridoxine kinase: pdxY (K6K13_09030).
- Glycine <=> L-2-Amino-3-oxobutanoic acid. Acetyl-CoA + Glycine <=> CoA + L-2-Amino-3-oxobutanoic acid (R00371, EC 2.3.1.29). Catalysed by glycine C-acetyltransferase: K6K13_20150.
- L-Threonine <=> L-2-Amino-3-oxobutanoic acid. L-Threonine + NAD+ <=> L-2-Amino-3-oxobutanoic acid + NADH + H+ (R01465, EC 1.1.1.103). Catalysed by threonine 3-dehydrogenase: tdh (K6K13_20145).
- Ammonia <=> Hydroxylamine. Ammonia + NAD+ + H2O <=> Hydroxylamine + NADH + H+ (R00143, EC 1.7.99.1). Catalysed by hydroxylamine reductase: hcp (K6K13_08670).
- Carbamoyl phosphate + Oxamate <=> Oxalureate. Carbamoyl phosphate + Oxamate <=> Orthophosphate + Oxalureate (R02937, EC 2.1.3.5). Catalysed by oxamate carbamoyltransferase: K6K13_16670.
- L-Aspartate <=> D-Aspartate (R00491, EC 5.1.1.13). Catalysed by aspartate racemase: K6K13_06095, K6K13_07030, K6K13_07190.
- Acetate <=> Acetyl adenylate. ATP + Acetate <=> Diphosphate + Acetyl adenylate (R00316, EC 6.2.1.1). Catalysed by acetyl-CoA synthetase: acs.
- Acetyl adenylate <=> Acetyl-CoA. Acetyl adenylate + CoA <=> AMP + Acetyl-CoA (R00236, EC 6.2.1.1). Catalysed by acetyl-CoA synthetase: acs.
- Acetaldehyde <=> Acetate. Acetaldehyde + NADP+ + H2O <=> Acetate + NADPH + H+ (R00711, EC 1.2.1.-). Catalysed by aldehyde dehydrogenase: K6K13_20500.
- Acetyl phosphate <=> Acetate. Acetyl phosphate + H2O <=> Acetate + Orthophosphate (R00317, EC 3.6.1.7). Catalysed by acylphosphatase: yccX (K6K13_12965).
- Pyruvate <=> Acetyl-CoA. Pyruvate + CoA + NAD+ <=> Acetyl-CoA + CO2 + NADH + H+ (R00209, EC 1.2.1.104). Catalysed by pyruvate dehydrogenase E1 component: aceE (K6K13_17805); dihydrolipoyl dehydrogenase: lpdA; pyruvate dehydrogenase E2 component (dihydrolipoyllysine-residue acetyltransferase): aceF (K6K13_17800).
- Pyruvate <=> (R)-Lactate. (R)-Lactate + NAD+ <=> Pyruvate + NADH + H+ (R00704, EC 1.1.1.28). Catalysed by D-lactate dehydrogenase: K6K13_09225.
- Pyruvate <=> L-Cysteine. L-Cysteine + H2O <=> Hydrogen sulfide + Pyruvate + Ammonia (R00782, EC 4.4.1.13). Catalysed by cysteine-S-conjugate beta-lyase: metC; cysteine-S-conjugate beta-lyase: K6K13_00110.
- L-Cystine <=> Thiocysteine. L-Cystine + H2O <=> Pyruvate + Ammonia + Thiocysteine (R02408, EC 4.4.1.13). Catalysed by cysteine-S-conjugate beta-lyase: metC; cysteine-S-conjugate beta-lyase: K6K13_00110.
- L-Cysteate <=> 3-Sulfopyruvate. L-Cysteate + 2-Oxoglutarate <=> 3-Sulfopyruvate + L-Glutamate (R02433, EC 2.6.1.1). Catalysed by aspartate aminotransferase: K6K13_11830.
- Pyruvate <=> D-Alanine. D-Alanine + 2-Oxoglutarate <=> Pyruvate + D-Glutamate (R01148, EC 2.6.1.21). Catalysed by D-alanine transaminase: K6K13_14460.
- D-Alanine <=> D-Alanyl-D-alanine. ATP + 2 D-Alanine <=> ADP + Orthophosphate + D-Alanyl-D-alanine (R01150, EC 6.3.2.4). Catalysed by D-alanine-D-alanine ligase: K6K13_17915, ddlA (K6K13_22965).
- D-Alanine <=> O-D-Alanyl-poly(ribitol phosphate). ATP + D-Alanine + Poly(ribitol phosphate) <=> AMP + Diphosphate + O-D-Alanyl-poly(ribitol phosphate) (R02718, EC 6.1.1.13). Catalysed by D-alanine--poly(phosphoribitol) ligase subunit 1: K6K13_16450; D-alanine--poly(phosphoribitol) ligase subunit 2: K6K13_16455.
- Pyruvate <=> D-Alanine. D-Amino acid + Pyruvate <=> 2-Oxo acid + D-Alanine (R01344, EC 2.6.1.21). Catalysed by D-alanine transaminase: K6K13_14460.
- Pyruvate <=> Mercaptopyruvate. Mercaptopyruvate + Thioredoxin <=> Hydrogen sulfide + Pyruvate + Thioredoxin disulfide (R03105, EC 2.8.1.2). Catalysed by thiosulfate/3-mercaptopyruvate sulfurtransferase: sseA (K6K13_15265).
- 3-Sulfinylpyruvate <=> 3-Sulfino-L-alanine. 3-Sulfino-L-alanine + 2-Oxoglutarate <=> 3-Sulfinylpyruvate + L-Glutamate (R02619, EC 2.6.1.1). Catalysed by aspartate aminotransferase: K6K13_11830.
- L-Cysteine + [Enzyme]-cysteine <=> [Enzyme]-S-sulfanylcysteine. [Enzyme]-cysteine + L-Cysteine <=> [Enzyme]-S-sulfanylcysteine + L-Alanine (R07460, EC 2.8.1.7). Catalysed by cysteine desulfurase: K6K13_15315.
- Mercaptopyruvate <=> L-Cysteine. L-Cysteine + 2-Oxoglutarate <=> Mercaptopyruvate + Glutamate (R00896, EC 2.6.1.1). Catalysed by aspartate aminotransferase: K6K13_11830.
- Methylglyoxal <=> Hydroxyacetone. Methylglyoxal + NADPH + H+ <=> Hydroxyacetone + NADP+ (R02528, EC 1.1.1.-). Catalysed by NADP-dependent alcohol dehydrogenase: yqhD (K6K13_12480).
- Phosphoenolpyruvate <=> Pyruvate. Nucleoside triphosphate + Pyruvate <=> NDP + Phosphoenolpyruvate (R02320, EC 2.7.1.40). Catalysed by pyruvate kinase: pykF, pyk.
- 2-Oxoglutarate <=> Succinyl-CoA. 2-Oxoglutarate + CoA + NAD+ <=> Succinyl-CoA + CO2 + NADH + H+ (R08549, EC 1.2.1.105). Catalysed by 2-oxoglutarate dehydrogenase E1 component: sucA; dihydrolipoyl dehydrogenase: lpdA; 2-oxoglutarate dehydrogenase E2 component (dihydrolipoamide succinyltransferase): odhB.
- D-Glutamate <=> D-Glutamine. D-Glutamine + H2O <=> D-Glutamate + Ammonia (R01579, EC 3.5.1.2). Catalysed by glutaminase: glsA.
- Long-chain acyl-[acyl-carrier protein] <=> 5'-Methylthioadenosine. Acyl-[acyl-carrier protein] + S-Adenosyl-L-methionine <=> Acyl-carrier protein + 5'-Methylthioadenosine + N-Acyl-L-homoserine lactone (R08940, EC 2.3.1.184). Catalysed by acyl homoserine lactone synthase: K6K13_21040.
- 2-Methylprop-2-enoyl-CoA <=> (S)-3-Hydroxyisobutyryl-CoA. 2-Methylprop-2-enoyl-CoA + H2O <=> (S)-3-Hydroxyisobutyryl-CoA (R04224, EC 4.2.1.17). Catalysed by 3-hydroxyacyl-CoA dehydrogenase / enoyl-CoA hydratase / 3-hydroxybutyryl-CoA epimerase / enoyl-CoA isomerase: fadB.
- D-Phenylalanine <=> Phenylpyruvate. D-Phenylalanine + H2O + Quinone <=> Phenylpyruvate + Ammonia + Hydroquinone (R01374, EC 1.4.5.1). Catalysed by D-amino-acid dehydrogenase: K6K13_10515.
- D-Phenylalanine <=> Phenylpyruvate. D-Phenylalanine + 2-Oxoglutarate <=> Phenylpyruvate + D-Glutamate (R01582, EC 2.6.1.21). Catalysed by D-alanine transaminase: K6K13_14460.
- Mandelonitrile <=> Prunasin. Prunasin + H2O <=> Mandelonitrile + D-Glucose (R02558, EC 3.2.1.21). Catalysed by beta-glucosidase: bglX (K6K13_07900).
- Prunasin <=> Amygdalin. Prunasin + D-Glucose <=> Amygdalin + H2O (R02985, EC 3.2.1.21). Catalysed by beta-glucosidase: bglX.
- Quercetin <=> Isoquercitrin. Isoquercitrin + H2O <=> Quercetin + beta-D-Glucose (R13065, EC 3.2.1.21). Catalysed by beta-glucosidase: bglX.
- Itaconate <=> Itaconyl-CoA. ATP + Itaconate + CoA <=> ADP + Orthophosphate + Itaconyl-CoA (R02404, EC 6.2.1.5). Catalysed by succinyl-CoA synthetase alpha subunit: sucD; succinyl-CoA synthetase beta subunit: sucC.
- Glycerone phosphate <=> Methylglyoxal. Glycerone phosphate <=> Methylglyoxal + Orthophosphate (R01016, EC 4.2.3.3). Catalysed by methylglyoxal synthase: K6K13_12985.
- D-Ribulose 5-phosphate <=> D-Ribulose. ATP + D-Ribulose <=> ADP + D-Ribulose 5-phosphate (R01526, EC 2.7.1.16, 2.7.1.47). Catalysed by L-ribulokinase: K6K13_10115; D-ribulokinase: K6K13_00045.
- GTP <=> GMP. GTP + H2O <=> GMP + Diphosphate (R00426, EC 3.6.1.9). Catalysed by nucleoside triphosphate diphosphatase: mazG.
- GTP <=> Guanosine 3'-diphosphate 5'-triphosphate. ATP + GTP <=> AMP + Guanosine 3'-diphosphate 5'-triphosphate (R00429, EC 2.7.6.5). Catalysed by GTP pyrophosphokinase: relA (K6K13_17020); GTP diphosphokinase / guanosine-3',5'-bis(diphosphate) 3'-diphosphatase: spoT (K6K13_20935).
- Guanosine 3'-diphosphate 5'-triphosphate <=> Guanosine 3',5'-bis(diphosphate). Guanosine 3'-diphosphate 5'-triphosphate + H2O <=> Guanosine 3',5'-bis(diphosphate) + Orthophosphate (R03409, EC 3.6.1.11, 3.6.1.40). Catalysed by exopolyphosphatase / guanosine-5'-triphosphate,3'-diphosphate pyrophosphatase: ppx (K6K13_14890), gppA (K6K13_22280).
- Guanosine 3',5'-bis(diphosphate) <=> GDP. Guanosine 3',5'-bis(diphosphate) + H2O <=> GDP + Diphosphate (R00336, EC 3.1.7.2). Catalysed by GTP diphosphokinase / guanosine-3',5'-bis(diphosphate) 3'-diphosphatase: spoT.
- GDP <=> GTP. GTP + Pyruvate <=> GDP + Phosphoenolpyruvate (R00430, EC 2.7.1.40). Catalysed by pyruvate kinase: pykF, pyk.
- GTP <=> 3',5'-Cyclic GMP. GTP <=> 3',5'-Cyclic GMP + Diphosphate (R00434, EC 4.6.1.1). Catalysed by adenylate cyclase, class 1: K6K13_22105; adenylate cyclase, class 2: cyaB (K6K13_07870).
- Guanine <=> GMP. GMP + Diphosphate <=> Guanine + 5-Phospho-alpha-D-ribose 1-diphosphate (R01229, EC 2.4.2.22, 2.4.2.8). Catalysed by hypoxanthine phosphoribosyltransferase: hpt (K6K13_15780), K6K13_17535; xanthine phosphoribosyltransferase: gpt (K6K13_16520).
- Xanthine <=> Xanthosine 5'-phosphate. Xanthosine 5'-phosphate + Diphosphate <=> Xanthine + 5-Phospho-alpha-D-ribose 1-diphosphate (R02142, EC 2.4.2.22, 2.4.2.8). Catalysed by hypoxanthine phosphoribosyltransferase: hpt, K6K13_17535; xanthine phosphoribosyltransferase: gpt.
- Xanthosine 5'-phosphate <=> Xanthosine. Xanthosine 5'-phosphate + H2O <=> Xanthosine + Orthophosphate (R02719, EC 3.1.3.5). Catalysed by 5'-nucleotidase / UDP-sugar diphosphatase: ushA.
- Xanthosine <=> Xanthine. Xanthosine + Orthophosphate <=> Xanthine + alpha-D-Ribose 1-phosphate (R02297, EC 2.4.2.1). Catalysed by purine-nucleoside phosphorylase: deoD; purine/pyrimidine-nucleoside phosphorylase: ppnP.
- dGTP <=> dGMP. dGTP + H2O <=> dGMP + Diphosphate (R01855, EC 3.6.1.-). Catalysed by XTP/dITP diphosphohydrolase: rdgB (K6K13_17375).
- dGTP <=> Deoxyguanosine. dGTP + H2O <=> Deoxyguanosine + Triphosphate (R01856, EC 3.1.5.1). Catalysed by dGTPase: dgt (K6K13_15645).
- Deoxyguanosine <=> dGMP. dGMP + H2O <=> Deoxyguanosine + Orthophosphate (R01968, EC 3.1.3.5, 3.1.3.89). Catalysed by 5'-deoxynucleotidase: yfbR (K6K13_14025); 5'-nucleotidase / UDP-sugar diphosphatase: ushA.
- Deoxyguanosine <=> Guanine. Deoxyguanosine + Orthophosphate <=> Guanine + 2-Deoxy-D-ribose 1-phosphate (R01969, EC 2.4.2.1). Catalysed by purine-nucleoside phosphorylase: deoD.
- Dihydrofolate <=> Folate. Dihydrofolate + NAD+ <=> Folate + NADH + H+ (R02235, EC 1.5.1.3). Catalysed by dihydrofolate reductase: folA.
- Folate <=> Tetrahydrofolate. Tetrahydrofolate + 2 NAD+ <=> Folate + 2 NADH + 2 H+ (R00937, EC 1.5.1.3). Catalysed by dihydrofolate reductase: folA.
- Tetrahydrofolate <=> 10-Formyltetrahydrofolate. 10-Formyltetrahydrofolate + H2O <=> Formate + Tetrahydrofolate (R00944, EC 3.5.1.10). Catalysed by formyltetrahydrofolate deformylase: purU (K6K13_10380).
- Folinic acid <=> 5,10-Methenyltetrahydrofolate. ATP + Folinic acid + H+ <=> ADP + Orthophosphate + 5,10-Methenyltetrahydrofolate (R02301, EC 6.3.3.2). Catalysed by 5-formyltetrahydrofolate cyclo-ligase: K6K13_02005.
- Tetrahydrofolate <=> 10-Formyltetrahydrofolate. L-Methionyl-tRNA + 10-Formyltetrahydrofolate <=> Tetrahydrofolate + N-Formylmethionyl-tRNA (R03940, EC 2.1.2.9). Catalysed by methionyl-tRNA formyltransferase: fmt (K6K13_21160).
- Tetrahydrofolate <=> 5,10-Methenyltetrahydrofolate. 5'-Phosphoribosylglycinamide + 5,10-Methenyltetrahydrofolate + H2O <=> 5'-Phosphoribosyl-N-formylglycinamide + Tetrahydrofolate (R04326, EC 2.1.2.2). Catalysed by phosphoribosylglycinamide formyltransferase 1: purN.
- Folate <=> Tetrahydrofolate. Tetrahydrofolate + 2 NADP+ <=> Folate + 2 NADPH + 2 H+ (R00940, EC 1.5.1.3). Catalysed by dihydrofolate reductase: folA.
- Dihydrofolate <=> Folate. Dihydrofolate + NADP+ <=> Folate + NADPH + H+ (R02236, EC 1.5.1.3). Catalysed by dihydrofolate reductase: folA.
- Thiosulfate <=> Sulfite. Thiosulfate + Cyanide ion <=> Sulfite + Thiocyanate (R01931, EC 2.8.1.1). Catalysed by thiosulfate/3-mercaptopyruvate sulfurtransferase: sseA; thiosulfate sulfurtransferase: glpE (K6K13_21800).
- P1,P4-Bis(5'-adenosyl)tetraphosphate <=> ADP. P1,P4-Bis(5'-adenosyl)tetraphosphate + H2O <=> 2 ADP (R00125, EC 3.6.1.41). Catalysed by bis(5'-nucleosyl)-tetraphosphatase (symmetrical): apaH (K6K13_18165).
- AMP <=> Adenine. AMP + H2O <=> Adenine + D-Ribose 5-phosphate (R00182, EC 3.2.2.4). Catalysed by AMP nucleosidase: K6K13_06905; pyrimidine/purine-5'-nucleotide nucleosidase: ppnN (K6K13_19145).
- Adenosine <=> Adenine. Adenosine + Orthophosphate <=> Adenine + alpha-D-Ribose 1-phosphate (R01561, EC 2.4.2.1). Catalysed by purine-nucleoside phosphorylase: deoD; purine-nucleoside/S-methyl-5'-thioadenosine phosphorylase / adenosine deaminase: pgeF; purine/pyrimidine-nucleoside phosphorylase: ppnP.
- AMP <=> Adenine. AMP + Diphosphate <=> Adenine + 5-Phospho-alpha-D-ribose 1-diphosphate (R00190, EC 2.4.2.7). Catalysed by adenine phosphoribosyltransferase: apt (K6K13_05705).
- ATP <=> AMP. ATP + H2O <=> AMP + Diphosphate (R00087, EC 3.6.1.9). Catalysed by nucleoside triphosphate diphosphatase: mazG.
- ATP <=> 3',5'-Cyclic AMP. ATP <=> 3',5'-Cyclic AMP + Diphosphate (R00089, EC 4.6.1.1). Catalysed by adenylate cyclase, class 1: K6K13_22105; adenylate cyclase, class 2: cyaB.
- 3',5'-Cyclic AMP <=> AMP. 3',5'-Cyclic AMP + H2O <=> AMP (R00191, EC 3.1.4.53). Catalysed by 3',5'-cyclic-AMP phosphodiesterase: K6K13_00170, K6K13_00875, cpdA (K6K13_01490).
- dATP <=> dADP. dATP + Pyruvate <=> dADP + Phosphoenolpyruvate (R01138, EC 2.7.1.40). Catalysed by pyruvate kinase: pykF, pyk.
- dADP <=> dAMP. ATP + dAMP <=> ADP + dADP (R01547, EC 2.7.4.3). Catalysed by adenylate kinase: adk.
- dAMP <=> Deoxyadenosine. dAMP + H2O <=> Deoxyadenosine + Orthophosphate (R02088, EC 3.1.3.5, 3.1.3.89). Catalysed by 5'-deoxynucleotidase: yfbR; 5'-nucleotidase / UDP-sugar diphosphatase: ushA.
- Deoxyadenosine <=> Deoxyinosine. Deoxyadenosine + H2O <=> Deoxyinosine + Ammonia (R02556, EC 3.5.4.4). Catalysed by adenosine deaminase: add.
- Deoxyadenosine <=> Adenine. Deoxyadenosine + Orthophosphate <=> Adenine + 2-Deoxy-D-ribose 1-phosphate (R02557, EC 2.4.2.1). Catalysed by purine-nucleoside phosphorylase: deoD.
- Dimethyl sulfide <=> Dimethyl sulfoxide. Dimethyl sulfide + Menaquinone + H2O <=> Dimethyl sulfoxide + Menaquinol (R09501, EC 1.8.5.3). Catalysed by anaerobic dimethyl sulfoxide reductase subunit A: K6K13_03610; anaerobic dimethyl sulfoxide reductase subunit B: dmsB (K6K13_03615); anaerobic dimethyl sulfoxide reductase subunit C: K6K13_03620.
- L-Methionine <=> L-Methionine S-oxide. L-Methionine + Thioredoxin disulfide + H2O <=> L-Methionine S-oxide + Thioredoxin (R02025, EC 1.8.4.14). Catalysed by L-methionine (R)-S-oxide reductase: K6K13_11405.
- Cob(I)yrinate a,c diamide <=> Adenosyl cobyrinate a,c diamide. Cob(I)yrinate a,c diamide + ATP <=> Adenosyl cobyrinate a,c diamide + Triphosphate (R05220, EC 2.5.1.17). Catalysed by cob(I)alamin adenosyltransferase: cobO.
- 1-(5'-Phosphoribosyl)-5-amino-4-imidazolecarboxamide <=> 5-Amino-4-imidazolecarboxyamide. 1-(5'-Phosphoribosyl)-5-amino-4-imidazolecarboxamide + Diphosphate <=> 5-Amino-4-imidazolecarboxyamide + 5-Phospho-alpha-D-ribose 1-diphosphate (R04378, EC 2.4.2.7). Catalysed by adenine phosphoribosyltransferase: apt.
- Hypoxanthine <=> Deoxyinosine. Deoxyinosine + Orthophosphate <=> Hypoxanthine + 2-Deoxy-D-ribose 1-phosphate (R02748, EC 2.4.2.1). Catalysed by purine-nucleoside phosphorylase: deoD.
- IMP <=> Hypoxanthine. IMP + Diphosphate <=> Hypoxanthine + 5-Phospho-alpha-D-ribose 1-diphosphate (R01132, EC 2.4.2.8). Catalysed by hypoxanthine phosphoribosyltransferase: hpt, K6K13_17535.
- IMP <=> GMP. IMP + Ammonia + NADP+ <=> GMP + NADPH + H+ (R01134, EC 1.7.1.7). Catalysed by GMP reductase: K6K13_17855.
- Dimethylallyl diphosphate <=> tRNA containing 6-isopentenyladenosine. Dimethylallyl diphosphate + tRNA adenine <=> Diphosphate + tRNA containing 6-isopentenyladenosine (R01122, EC 2.5.1.75). Catalysed by tRNA dimethylallyltransferase: miaA (K6K13_05310).
- 3-Methyl-2-oxobutanoic acid <=> L-Valine. L-Valine + Pyruvate <=> 3-Methyl-2-oxobutanoic acid + L-Alanine (R01215, EC 2.6.1.66). Catalysed by valine--pyruvate aminotransferase: K6K13_20640; alanine-synthesizing transaminase: K6K13_14020.
- D-Fructose <=> D-Fructose 6-phosphate. ATP + D-Fructose <=> ADP + D-Fructose 6-phosphate (R00760, EC 2.7.1.4). Catalysed by fructokinase: mak (K6K13_18585).
- D-Fructose 1-phosphate <=> Glycerone phosphate. D-Fructose 1-phosphate <=> Glycerone phosphate + D-Glyceraldehyde (R02568, EC 4.1.2.13). Catalysed by fructose-bisphosphate aldolase, class II: fbaA.
- D-Fructose 1-phosphate <=> D-Fructose 1,6-bisphosphate. ATP + D-Fructose 1-phosphate <=> ADP + D-Fructose 1,6-bisphosphate (R13203, EC 2.7.1.56). Catalysed by 1-phosphofructokinase: fruK (K6K13_08135).
- D-Mannose <=> D-Mannose 6-phosphate. Protein N(pi)-phospho-L-histidine + D-Mannose <=> Protein histidine + D-Mannose 6-phosphate (R02630, EC 2.7.1.191). Catalysed by mannose PTS system EIIAB component: manX (K6K13_10660); mannose PTS system EIIC component: K6K13_10665; mannose PTS system EIID component: K6K13_10670.
- D-Fructose <=> D-Fructose 1-phosphate. Protein N(pi)-phospho-L-histidine + D-Fructose <=> Protein histidine + D-Fructose 1-phosphate (R03232, EC 2.7.1.202). Catalysed by fructose PTS system EIIBC or EIIC component: fruA (K6K13_08140).
- alpha-D-Glucose <=> beta-D-Glucose (R01602, EC 5.1.3.3). Catalysed by aldose 1-epimerase: galM.
- alpha-D-Glucose 6-phosphate <=> alpha-D-Glucose. Protein N(pi)-phospho-L-histidine + D-Glucose <=> Protein histidine + alpha-D-Glucose 6-phosphate (R02738, EC 2.7.1.199). Catalysed by sugar PTS system EIIA component: crr (K6K13_04340); glucose PTS system EIICB or EIICBA component: ptsG (K6K13_12745); maltose/glucose PTS system EIICB component: K6K13_15255.
- CTP <=> CMP. CTP + H2O <=> CMP + Diphosphate (R00515, EC 3.6.1.9, 3.6.1.-). Catalysed by nucleoside triphosphate diphosphatase: mazG; nucleoside triphosphate pyrophosphatase: K6K13_01180.
- CMP <=> Cytosine. CMP + H2O <=> Cytosine + D-Ribose 5-phosphate (R00510, EC 3.2.2.10). Catalysed by pyrimidine/purine-5'-nucleotide nucleosidase: ppnN.
- CMP <=> Cytidine. CMP + H2O <=> Cytidine + Orthophosphate (R00511, EC 3.1.3.5). Catalysed by 5'-nucleotidase / UDP-sugar diphosphatase: ushA.
- Cytidine <=> Uridine. Cytidine + H2O <=> Uridine + Ammonia (R01878, EC 3.5.4.5). Catalysed by cytidine deaminase: cdd (K6K13_07690).
- Uracil <=> Cytosine. Cytosine + H2O <=> Uracil + Ammonia (R00974, EC 3.5.4.1). Catalysed by cytosine/creatinine deaminase: codA (K6K13_17325).
- Cytidine <=> Cytosine. Cytidine + Orthophosphate <=> Cytosine + alpha-D-Ribose 1-phosphate (R02296, EC 2.4.2.2). Catalysed by purine/pyrimidine-nucleoside phosphorylase: ppnP.
- CMP <=> Cytidine. ATP + Cytidine <=> ADP + CMP (R00513, EC 2.7.1.48). Catalysed by uridine kinase: udk (K6K13_06700).
- CMP <=> Cytidine. UTP + Cytidine <=> UDP + CMP (R00516). Catalysed by uridine kinase: udk.
- CMP <=> Cytidine. GTP + Cytidine <=> GDP + CMP (R00517, EC 2.7.1.48). Catalysed by uridine kinase: udk.
- CMP <=> Cytidine. dATP + Cytidine <=> dADP + CMP (R01548). Catalysed by uridine kinase: udk.
- CMP <=> Cytidine. dGTP + Cytidine <=> dGDP + CMP (R02091). Catalysed by uridine kinase: udk.
- CMP <=> Cytidine. dCTP + Cytidine <=> dCDP + CMP (R02371). Catalysed by uridine kinase: udk.
- CMP <=> Cytidine. dUTP + Cytidine <=> dUDP + CMP (R02372). Catalysed by uridine kinase: udk.
- CDP <=> CMP. ATP + CMP <=> ADP + CDP (R00512, EC 2.7.4.25). Catalysed by CMP/dCMP kinase: cmk (K6K13_12300).
- dCTP <=> dUTP. dCTP + H2O <=> dUTP + Ammonia (R02325, EC 3.5.4.13). Catalysed by dCTP deaminase: dcd (K6K13_06705).
- dUDP <=> dUMP. ATP + dUMP <=> ADP + dUDP (R02098, EC 2.7.4.9). Catalysed by dTMP kinase: tmk.
- D-Lysine <=> 6-Amino-2-oxohexanoate. D-Lysine + 2-Oxo acid <=> 6-Amino-2-oxohexanoate + D-Amino acid (R02851, EC 2.6.1.21). Catalysed by D-alanine transaminase: K6K13_14460.
- D-Serine <=> Pyruvate. D-Serine <=> Pyruvate + Ammonia (R00221, EC 4.3.1.18). Catalysed by D-serine dehydratase: K6K13_17660.
- L-Serine <=> Dehydroalanine. L-Serine <=> Dehydroalanine + H2O (R00590, EC 4.3.1.17). Catalysed by L-serine dehydratase: K6K13_10650, K6K13_14860.
- L-Serine <=> 5,10-Methylenetetrahydromethanopterin. L-Serine + 5,6,7,8-Tetrahydromethanopterin <=> 5,10-Methylenetetrahydromethanopterin + Glycine + H2O (R09099, EC 2.1.2.1). Catalysed by glycine hydroxymethyltransferase: K6K13_15390.
- Chitobiose <=> N-Acetyl-D-glucosamine. Chitobiose + H2O <=> 2 N-Acetyl-D-glucosamine (R00022, EC 3.2.1.52). Catalysed by beta-N-acetylhexosaminidase: K6K13_09875.
- Uroporphyrinogen I <=> Coproporphyrinogen I. Uroporphyrinogen I <=> Coproporphyrinogen I + 4 CO2 (R04972, EC 4.1.1.37). Catalysed by uroporphyrinogen decarboxylase: hemE.
- Heme <=> Heme O. Heme + H2O + trans,trans-Farnesyl diphosphate <=> Heme O + Diphosphate (R07411, EC 2.5.1.141). Catalysed by heme o synthase: cyoE (K6K13_18380).
- Hydroxyproline <=> L-1-Pyrroline-3-hydroxy-5-carboxylate. Hydroxyproline + NAD+ <=> L-1-Pyrroline-3-hydroxy-5-carboxylate + NADH + H+ (R03291, EC 1.5.1.2). Catalysed by pyrroline-5-carboxylate reductase: K6K13_00265, proC.
- Hydroxyproline <=> L-1-Pyrroline-3-hydroxy-5-carboxylate. Hydroxyproline + NADP+ <=> L-1-Pyrroline-3-hydroxy-5-carboxylate + NADPH + H+ (R03293, EC 1.5.1.2). Catalysed by pyrroline-5-carboxylate reductase: K6K13_00265, proC.
- alpha-D-Ribose 1-phosphate <=> D-Ribose 5-phosphate (R01057, EC 5.4.2.2, 5.4.2.7). Catalysed by phosphoglucomutase: pgm; phosphopentomutase: deoB (K6K13_03435).
- UMP <=> UTP. UTP + H2O <=> UMP + Diphosphate (R00662, EC 3.6.1.9, 3.6.1.-). Catalysed by nucleoside triphosphate diphosphatase: mazG; nucleoside triphosphate pyrophosphatase: K6K13_01180; UTP pyrophosphatase: K6K13_08805.
- UMP <=> Uridine. UMP + H2O <=> Uridine + Orthophosphate (R00963, EC 3.1.3.5). Catalysed by 5'-nucleotidase / UDP-sugar diphosphatase: ushA.
- UMP <=> Uridine. UTP + Uridine <=> UDP + UMP (R00967). Catalysed by uridine kinase: udk.
- UMP <=> Uridine. GTP + Uridine <=> GDP + UMP (R00968, EC 2.7.1.48). Catalysed by uridine kinase: udk.
- UMP <=> Uridine. ITP + Uridine <=> IDP + UMP (R00970). Catalysed by uridine kinase: udk.
- UMP <=> Uridine. dGTP + Uridine <=> dGDP + UMP (R01880). Catalysed by uridine kinase: udk.
- UMP <=> Uridine. dTTP + Uridine <=> dTDP + UMP (R02097). Catalysed by uridine kinase: udk.
- UMP <=> Uridine. dCTP + Uridine <=> dCDP + UMP (R02327). Catalysed by uridine kinase: udk.
- UMP <=> Uridine. dUTP + Uridine <=> dUDP + UMP (R02332). Catalysed by uridine kinase: udk.
- UMP <=> Uracil. UMP + H2O <=> Uracil + D-Ribose 5-phosphate (R12955, EC 3.2.2.10). Catalysed by pyrimidine/purine-5'-nucleotide nucleosidase: ppnN.
- Riboflavin <=> FMN. FMN + H2O <=> Riboflavin + Orthophosphate (R00548, EC 3.1.3.102). Catalysed by FMN hydrolase / 5-amino-6-(5-phospho-D-ribitylamino)uracil phosphatase: yigB.
